bin_003 (David-Lee86/min-com-choc): lipid IVA biosynthesis (P. gingivalis)
Organism: an organism or community that the file does not name
9 reactions and 6 genes.

- UDP-N-acetyl-α-D-glucosamine + a (3R)-3-hydroxy-13-methyltetradecanoyl-[acp] => UDP-3-O-[(3R)-3-hydroxy-13-methyltetradecanoyl]-N-acetyl-α-D-glucosamine + a soluble [acyl-carrier protein] in the cytosol. RXN-22244, encoded by bin_003_contig4_175659_176447_+.
- UDP-3-O-[(3R)-3-hydroxy-13-methyltetradecanoyl]-N-acetyl-α-D-glucosamine + H2O => UDP-3-O-[(3R)-3-hydroxy-13-methyltetradecanoyl]-α-D-glucosamine + acetate in the cytosol. RXN-22242, encoded by bin_003_contig4_78622_79539_+.
- a (3R)-3-hydroxy-15-methylhexanoyl-[acp] + UDP-3-O-[(3R)-3-hydroxy-13-methyltetradecanoyl]-α-D-glucosamine => UDP-2-N-[(3R)-3-hydroxy-15-methylhexadecanoyl]-3-O-[(3R)-3-hydroxy-13-methyltetradecanoyl]-α-D-glucosamine + a soluble [acyl-carrier protein] + H+ in the cytosol. RXN-22241, encoded by bin_003_contig4_173980_175005_+.
- lipid X (P. gingivalis) + UDP-2-N-[(3R)-3-hydroxy-15-methylhexadecanoyl]-3-O-[(3R)-3-hydroxy-13-methyltetradecanoyl]-α-D-glucosamine => lipid A disaccharide (P. gingivalis) + UDP + H+ in the cytosol. RXN-22237, encoded by bin_003_contig4_176451_177599_+.
- lipid A disaccharide (P. gingivalis) + ATP => lipid IVA (P. gingivalis) + ADP + H+ in the cytosol. RXN-22238, encoded by bin_003_contig12_377464_378465_-.
- (3R)-3-hydroxyhexadecanoyl-[acp] + UDP-N-acetyl-α-D-glucosamine => UDP-3-O-[(3R)-3-hydroxyhexanoyl]-N-acetyl-α-D-glucosamine + a soluble [acyl-carrier protein] in the cytosol. RXN-22246, encoded by bin_003_contig4_175659_176447_+.
- UDP-3-O-[(3R)-3-hydroxyhexanoyl]-N-acetyl-α-D-glucosamine + H2O => UDP-3-O-[(3R)-3-hydroxy-hexadecanoyl]-α-D-glucosamine + acetate in the cytosol. RXN-22247, encoded by bin_003_contig4_78622_79539_+.
- a (3R)-3-hydroxy-15-methylhexanoyl-[acp] + UDP-3-O-[(3R)-3-hydroxy-hexadecanoyl]-α-D-glucosamine => UDP-2-N-[(3R)-3-hydroxy-16-methylhexadecanoyl]-3-O-[(3R)-3-hydroxyhexadecanoyl]-α-D-glucosamine + a soluble [acyl-carrier protein] + H+ in the cytosol. RXN-22245, encoded by bin_003_contig4_173980_175005_+.
- UDP-2-N-[(3R)-3-hydroxy-16-methylhexadecanoyl]-3-O-[(3R)-3-hydroxyhexadecanoyl]-α-D-glucosamine + H2O => lipid X (P. gingivalis) + UMP + 2 H+ in the cytosol. RXN-22239, encoded by bin_003_contig10_260005_260721_+.

Genes: bin_003_contig4_78622_79539_+, bin_003_contig12_377464_378465_-, bin_003_contig4_176451_177599_+, bin_003_contig4_175659_176447_+, bin_003_contig4_173980_175005_+, bin_003_contig10_260005_260721_+